Naphthalene degradation in Lactiplantibacillus plantarum
Subsystem of Lactobacillus plantarum strain RI-512 (Tjmoutinho/Lactobacillus), a genome-scale metabolic model of Lactiplantibacillus plantarum. It holds 7 reactions and 6 genes.
The model file names no subsystems; reactions are grouped by the subsystem or pathway that their identifiers have in BiGG, VMH, KEGG or MetaCyc, so a group may be only a fragment of its pathway.

1. rxn04723, EC 1.2.1.-
   H2O + NAD + 3-Methylsalicylaldehyde ⇌ NADH + 2 H+ + 3-Methylsalicylate  (cytosol)
   Genes: 1590_._375_._peg_._303

2. (2-naphthyl)methanol:NAD+ oxidoreductase, EC 1.1.1.1
   NAD + (2-Naphthyl)methanol ⇌ NADH + H+ + 2-Naphthaldehyde  (cytosol)
   Genes: 1590_._375_._peg_._1770 or 1590_._375_._peg_._1956 or 1590_._375_._peg_._2135 or 1590_._375_._peg_._3028 or 1590_._375_._peg_._393

3. rxn04737, EC 1.2.1.-
   H2O + NAD + 2-Naphthaldehyde ⇌ NADH + 2 H+ + 2-Naphthoic acid  (cytosol)
   Genes: 1590_._375_._peg_._303

4. salicylaldehyde:NAD+ oxidoreductase, EC 1.2.1.-, 1.2.1.65
   H2O + NAD + Salicylaldehyde ⇌ NADH + 2 H+ + SALC  (cytosol)
   Genes: 1590_._375_._peg_._303

5. 1-hydroxymethylnaphthalene:NAD+ oxidoreductase, EC 1.1.1.1
   NAD + 1-Naphthalenemethanol ⇌ NADH + H+ + 1-Naphthaldehyde  (cytosol)
   Genes: 1590_._375_._peg_._1770 or 1590_._375_._peg_._1956 or 1590_._375_._peg_._2135 or 1590_._375_._peg_._3028 or 1590_._375_._peg_._393

6. rxn04727, EC 1.2.1.-
   H2O + NAD + 1-Naphthaldehyde ⇌ NADH + 2 H+ + 1-Naphthoic acid  (cytosol)
   Genes: 1590_._375_._peg_._303

7. rxn04744, EC 1.2.1.-
   H2O + NAD + 4-Hydroxymethylsalicylaldehyde ⇌ NADH + 2 H+ + 4-Hydroxymethylsalicylate  (cytosol)
   Genes: 1590_._375_._peg_._303